SRR9220396.asm1 (Gibbons-Lab/2021_microbiome_course_data): Folate Metabolism
Organism: an organism or community that the file does not name
13 reactions and 11 genes.
The model file names no subsystems; reactions are grouped by the subsystem or pathway that their identifiers have in BiGG, VMH, KEGG or MetaCyc, so a group may be only a fragment of its pathway.

reaction | equation | compartment | EC | gene rule | PMID
AKP1: Alkaline phosphatase  Dihydroneopterin | 2-Amino-4-hydroxy-6-(erythro-1,2,3-trihydroxypropyl)dihydropteridine triphosphate + 3 H2O -> Dihydroneopterin + 2 H+ + 3 Phosphate | cytosol | 3.1.3.1 | k141_87_48 | -
FOLR2: Folate reductase | Folate + NADPH + H+ -> 7,8-Dihydrofolate + NADP+ | cytosol | 1.5.1.3 | k141_156_10 or k141_25_63 | -
FTHFLi: Formate-tetrahydrofolate ligase | ATP + Formate + 5,6,7,8-Tetrahydrofolate -> 10-Formyltetrahydrofolate + ADP + Phosphate | cytosol | 6.3.4.3 | k141_140_33 or k141_189_18 | -
MTHFC: Methenyltetrahydrofolate cyclohydrolase | H2O + 5,10-Methenyltetrahydrofolate <-> 10-Formyltetrahydrofolate + H+ | cytosol | 1.5.1.15, 3.5.4.9 | k141_140_33 or k141_189_18 | -
GCALDD: Glycolaldehyde dehydrogenase | Glycolaldehyde + H2O + NAD+ -> Glycolate + 2 H+ + NADH | cytosol | 1.2.1.21 | k141_167_20 | -
GLYCL: Glycine Cleavage System | Glycine + NAD+ + 5,6,7,8-Tetrahydrofolate -> CO2 + 5,10-Methylenetetrahydrofolate + NADH + Ammonium | cytosol | 1.4.4.2, 1.8.1.4, 2.1.2.10 | k141_192_53 or (k141_168_58 and k141_192_53) | -
MTHFD: Methylenetetrahydrofolate dehydrogenase (NADP) | 5,10-Methylenetetrahydrofolate + NADP+ <-> 5,10-Methenyltetrahydrofolate + NADPH | cytosol | 1.5.1.5 | k141_140_33 or k141_189_18 | -
MTHFC_1: Methenyltetrahydrofolate cyclohydrolase | H2O + 5,10-Methenyltetrahydrofolate -> 10-Formyltetrahydrofolate + H+ | cytosol | 1.5.1.15, 3.5.4.9 | k141_140_33 | -
THFAT: Tetrahydrofolate aminomethyltransferase | H2O + 5,10-Methenyltetrahydrofolate -> 5-Formyltetrahydrofolate + H+ | cytosol | 2.1.2.10 | k141_168_43 | -
FOMETRi: Aminomethyltransferase | 5-Formyltetrahydrofolate + H+ -> H2O + 5,10-Methenyltetrahydrofolate | cytosol | 2.1.2.10 | k141_156_5 | -
FTHFCL: 5 formethyltetrahydrofolate cyclo ligase | 5-Formyltetrahydrofolate + ATP -> ADP + 5,10-Methenyltetrahydrofolate + Phosphate | cytosol | 6.3.3.2 | k141_156_5 | -
MTHFD2i: Methylenetetrahydrofolate dehydrogenase  NAD | 5,10-Methylenetetrahydrofolate + NAD+ -> 5,10-Methenyltetrahydrofolate + NADH | cytosol | 1.5.1.15 | k141_140_33 or k141_70_28 | -
MTHFR3: 5 10 methylenetetrahydrofolatereductase  NADPH | 2 H+ + 5,10-Methylenetetrahydrofolate + NADPH -> 5-Methyltetrahydrofolate + NADP+ | cytosol | 1.5.1.20 | - | -